Glycolysis / Gluconeogenesis in an organism or community that the file does not name
Subsystem of FNEB6-bin-3 (celawson87/reverseEcology), a genome-scale metabolic model of an organism or community that the file does not name. It holds 16 reactions and 19 genes.
The model file names no subsystems; reactions are grouped by the subsystem or pathway that their identifiers have in BiGG, VMH, KEGG or MetaCyc, so a group may be only a fragment of its pathway.

1. ITP oxaloacetate carboxy lyase adding ITP phosphoenolpyruvate forming (rxn00519_c), EC 4.1.1.32
   Oxaloacetate + ITP <=> CO2 + Phosphoenolpyruvate + IDP  (cytosol)
   Genes: FNEB6-bin-3_CDS_1696

2. ATP pyruvate 2 O phosphotransferase (rxn00148_c), EC 2.7.1.40
   ATP + Pyruvate <=> ADP + Phosphoenolpyruvate + H+  (cytosol)
   Genes: FNEB6-bin-3_CDS_1522

3. GTP oxaloacetate carboxy lyase adding GTPphosphoenolpyruvate forming (rxn00305_c), EC 4.1.1.32
   Oxaloacetate + GTP => CO2 + GDP + Phosphoenolpyruvate  (cytosol)
   Genes: FNEB6-bin-3_CDS_1696

4. (S)-Lactate:NAD+ oxidoreductase (rxn00499_c), EC 1.1.1.27
   NAD + L-Lactate <=> NADH + Pyruvate + H+  (cytosol)
   Genes: FNEB6-bin-3_CDS_2601 or FNEB6-bin-3_CDS_2601

5. pyruvate thiamin diphosphate acetaldehydetransferase decarboxylating (rxn00011_c), EC 1.2.4.1, 2.2.1.6, 4.1.1.1
   Pyruvate + TPP + H+ => CO2 + 2-Hydroxyethyl-ThPP  (cytosol)
   Genes: (FNEB6-bin-3_CDS_1659 and (FNEB6-bin-3_CDS_1658 or FNEB6-bin-3_CDS_1657)) or FNEB6-bin-3_CDS_2308

6. 2-(alpha-Hydroxyethyl)thiamine diphosphate:lipoamide (rxn02342_c), EC 1.2.4.1
   Lipoamide + 2-Hydroxyethyl-ThPP <=> TPP + S-Acetyldihydrolipoamide  (cytosol)
   Genes: FNEB6-bin-3_CDS_2308

7. 2-Phospho-D-glycerate 2,3-phosphomutase (rxn01106_c), EC 5.4.2.1, 5.4.2.11, 5.4.2.12
   2-Phospho-D-glycerate <=> 3-Phosphoglycerate  (cytosol)
   Genes: FNEB6-bin-3_CDS_2564

8. ATP:3-phospho-D-glycerate 1-phosphotransferase (rxn01100_c), EC 2.7.2.3
   ATP + 3-Phosphoglycerate <=> ADP + 1,3-Bisphospho-D-glycerate  (cytosol)
   Genes: FNEB6-bin-3_CDS_2058

9. D-Glyceraldehyde-3-phosphate:NAD+ oxidoreductase(phosphorylating) (rxn00781_c), EC 1.2.1.12, 1.2.1.59
   NAD + Phosphate + Glyceraldehyde3-phosphate <=> NADH + H+ + 1,3-Bisphospho-D-glycerate  (cytosol)
   Genes: FNEB6-bin-3_CDS_2059

10. 3 phospho D glycerate 1 2 phosphomutase (rxn01216_c), EC 5.4.2.1, 5.4.2.4
   H+ + 1,3-Bisphospho-D-glycerate <=> DPG  (cytosol)
   Genes: FNEB6-bin-3_CDS_2466

11. D-Glyceraldehyde-3-phosphate:NADP+ oxidoreductase(phosphorylating) (rxn00782_c), EC 1.2.1.13, 1.2.1.59
   NADPH + H+ + 1,3-Bisphospho-D-glycerate => NADP + Phosphate + Glyceraldehyde3-phosphate  (cytosol)
   Genes: FNEB6-bin-3_CDS_1457

12. D glyceraldehyde 3 phosphate aldose ketose isomerase (rxn00747_c), EC 5.3.1.1
   Glyceraldehyde3-phosphate <=> Glycerone-phosphate  (cytosol)
   Genes: FNEB6-bin-3_CDS_2057

13. Ethanol:NAD+ oxidoreductase (rxn00543_c), EC 1.1.1.1, 1.1.1.71
   NAD + Ethanol <=> NADH + H+ + Acetaldehyde  (cytosol)
   Genes: (FNEB6-bin-3_CDS_1930 or FNEB6-bin-3_CDS_1863) or (FNEB6-bin-3_CDS_1930 or FNEB6-bin-3_CDS_1863)

14. Acetaldehyde:NAD+ oxidoreductase (rxn00506_c), EC 1.2.1.3, 1.2.1.5
   H2O + NAD + Acetaldehyde => NADH + Acetate + 2 H+  (cytosol)
   Genes: FNEB6-bin-3_CDS_1445 or FNEB6-bin-3_CDS_1434 or FNEB6-bin-3_CDS_2068

15. alpha-D-Glucose 6-phosphate ketol-isomerase (rxn01977_c), EC 5.1.3.15, 5.3.1.9
   D-glucose-6-phosphate <=> beta-D-Glucose 6-phosphate  (cytosol)
   Genes: FNEB6-bin-3_CDS_2054

16. beta-D-Glucose 6-phosphate ketol-isomerase (rxn02380_c), EC 5.3.1.9
   beta-D-Glucose 6-phosphate <=> D-fructose-6-phosphate  (cytosol)
   Genes: FNEB6-bin-3_CDS_2054